# Cardiolipin Biosynthesis CL(8:0/15:0/i-16:0/i-17:0) (SMP0311027)

Organism: Mus musculus
Category: Metabolite Pathway / Metabolic

## Description
Cardiolipin (CL) is an important component of the inner mitochondrial membrane where it constitutes about 20% of the total lipid composition. It is essential for the optimal function of numerous enzymes that are involved in mitochondrial energy metabolism (Wikipedia). Cardiolipin biosynthesis occurs mainly in the mitochondria, but there also exists an alternative synthesis route for CDP-diacylglycerol that takes place in the endoplasmic reticulum. This second route may supplement this pathway. All membrane-localized enzymes are coloured dark green in the image. First, dihydroxyacetone phosphate (or glycerone phosphate) from glycolysis is used by the cytosolic enzyme glycerol-3-phosphate dehydrogenase [NAD(+)] to synthesize sn-glycerol 3-phosphate. Second, the mitochondrial outer membrane enzyme glycerol-3-phosphate acyltransferase esterifies an acyl-group to the sn-1 position of sn-glycerol 3-phosphate to form 1-acyl-sn-glycerol 3-phosphate (lysophosphatidic acid or LPA). Third, the enzyme 1-acyl-sn-glycerol-3-phosphate acyltransferase converts LPA into phosphatidic acid (PA or 1,2-diacyl-sn-glycerol 3-phosphate) by esterifying an acyl-group to the sn-2 position of the glycerol backbone. PA is then transferred to the inner mitochondrial membrane to continue cardiolipin synthesis. Fourth, magnesium-dependent phosphatidate cytidylyltransferase catalyzes the conversion of PA into CDP-diacylglycerol. Fifth, CDP-diacylglycerol--glycerol-3-phosphate 3-phosphatidyltransferase synthesizes phosphatidylglycerophosphate (PGP). Sixth, phosphatidylglycerophosphatase and protein-tyrosine phosphatase dephosphorylates PGP to form phosphatidylglycerol (PG). Last, cardiolipin synthase catalyzes the synthesis of cardiolipin by transferring a phosphatidyl group from a second CDP-diacylglycerol to PG. It requires a divalent metal cation cofactor.

## Reactions among these elements
1. Dihydroxyacetone phosphate + NADH => Glycerol 3-phosphate + NAD; catalysed by Glycerol-3-phosphate dehydrogenase [NAD(+)], cytoplasmic (Gpd1)
2. Octanoyl-CoA + Glycerol 3-phosphate => Coenzyme A + LysoPA(8:0/0:0); catalysed by Glycerol-3-phosphate acyltransferase (Gpam)
3. LysoPA(8:0/0:0) + Pentadecanoyl-CoA => Coenzyme A + PA(8:0/15:0); catalysed by 1-Acyl-sn-glycerol-3-phosphate acyltransferase epsilon

## Proteins
Glycerol-3-phosphate dehydrogenase [NAD(+)], cytoplasmic (Gpd1, P13707); Glycerol-3-phosphate dehydrogenase [NAD(+)], cytoplasmic (Gpd1, Q5DTS5); 1-Acyl-sn-glycerol-3-phosphate acyltransferase epsilon (Agpat5, Q9D1E8); 1-acyl-sn-glycerol-3-phosphate acyltransferase epsilon (Agpat5, Q8CGN6); Phosphatidate cytidylyltransferase 2 (Cds2, Q99L43); Phosphatidate cytidylyltransferase 2 (Cds2, Q6NSU1); CDP-diacylglycerol--glycerol-3-phosphate 3-phosphatidyltransferase, mitochondrial (Pgs1, Q8BHF7); CDP-diacylglycerol--glycerol-3-phosphate 3-phosphatidyltransferase, mitochondrial (Pgs1, Q8R4R7); Phosphatidylglycerophosphatase and protein-tyrosine phosphatase 1 (Ptpmt1, Q66GT5); Phosphatidylglycerophosphatase and protein-tyrosine phosphatase 1 (Ptpmt1, Q9D622); Glycerol-3-phosphate acyltransferase; Cardiolipin synthase

## Genes in the diagram
Gpam, Crls1

## Metabolites
CDP-DG(i-16:0/i-17:0); Coenzyme A; Cytidine monophosphate; Cytidine triphosphate; Dihydroxyacetone phosphate; Glycerol 3-phosphate; Hydrogen Ion; LysoPA(8:0/0:0); NAD; NADH; Octanoyl-CoA; PA(8:0/15:0); Pentadecanoyl-CoA; PG(16:0/16:0); Phosphate; Pyrophosphate; Water

## References
PMID 3027100, PMID 3755721, PMID 3015943, PMID 1721057, PMID 16682971, PMID 16141072